A KEGG organism pathway
Organism: Rickettsia typhi TH1527 (Prokaryotes > Bacteria > Alphaproteobacteria > Rickettsia)
The steps and any description are KEGG's general ones. This genome's genes are matched to them by orthology.

[Reactions]
- Acetyl-CoA <=> Acetoacetyl-CoA. 2 Acetyl-CoA <=> CoA + Acetoacetyl-CoA (R00238, EC 2.3.1.9). Catalysed by acetyl-CoA C-acetyltransferase: RTTH1527_03470.
- Succinate <=> Fumarate. Quinone + Succinate <=> Hydroquinone + Fumarate (R02164, EC 1.3.5.1). Catalysed by succinate dehydrogenase flavoprotein subunit: sdhA (RTTH1527_00575); succinate dehydrogenase iron-sulfur subunit: sdhB (RTTH1527_00420); succinate dehydrogenase cytochrome b subunit: RTTH1527_00565; succinate dehydrogenase membrane anchor subunit: RTTH1527_00570.
- Crotonoyl-CoA <=> (S)-3-Hydroxybutanoyl-CoA. (S)-3-Hydroxybutanoyl-CoA <=> Crotonoyl-CoA + H2O (R03026, EC 4.2.1.17). Catalysed by 3-hydroxyacyl-CoA dehydrogenase / enoyl-CoA hydratase / 3-hydroxybutyryl-CoA epimerase: RTTH1527_02640.
- (S)-3-Hydroxybutanoyl-CoA <=> Acetoacetyl-CoA. (S)-3-Hydroxybutanoyl-CoA + NAD+ <=> Acetoacetyl-CoA + NADH + H+ (R01975, EC 1.1.1.35). Catalysed by 3-hydroxyacyl-CoA dehydrogenase / enoyl-CoA hydratase / 3-hydroxybutyryl-CoA epimerase: RTTH1527_02640.
- (S)-3-Hydroxybutanoyl-CoA <=> (R)-3-Hydroxybutanoyl-CoA (R03276, EC 5.1.2.3). Catalysed by 3-hydroxyacyl-CoA dehydrogenase / enoyl-CoA hydratase / 3-hydroxybutyryl-CoA epimerase: RTTH1527_02640.
- (R)-3-Hydroxybutanoyl-CoA <=> Acetoacetyl-CoA. (R)-3-Hydroxybutanoyl-CoA + NADP+ <=> Acetoacetyl-CoA + NADPH + H+ (R01977, EC 1.1.1.36). Catalysed by acetoacetyl-CoA reductase: RTTH1527_00465.
- (R)-3-Hydroxybutanoyl-CoA <=> Poly-beta-hydroxybutyrate. n (R)-3-Hydroxybutanoyl-CoA <=> Poly-beta-hydroxybutyrate + n CoA (R04254, EC 2.3.1.304). Catalysed by poly[(R)-3-hydroxyalkanoate] polymerase subunit PhaC: RTTH1527_03880, RTTH1527_03475.
- Poly-beta-hydroxybutyrate <=> (R)-3-((R)-3-Hydroxybutanoyloxy)butanoate. Poly-beta-hydroxybutyrate + H2O <=> Poly[(R)-3-hydroxybutanoate]x + (R)-3-((R)-3-Hydroxybutanoyloxy)butanoate (R05118, EC 3.1.1.75). Catalysed by poly(3-hydroxybutyrate) depolymerase: RTTH1527_03240.

Name of this pathway: Butanoate metabolism - Rickettsia typhi TH1527
KEGG pathway rtt00650
Class: Metabolism > Carbohydrate metabolism
